B_bin.3 (SizheQiu/OralMicroIX): Transport, Inner Membrane
Organism: an organism or community that the file does not name
39 reactions and 7 genes.
The model file names no subsystems; reactions are grouped by the subsystem or pathway that their identifiers have in BiGG, VMH, KEGG or MetaCyc, so a group may be only a fragment of its pathway.

reaction | equation | compartment | EC | gene rule | PMID
12DGR120tipp: 1,2 diacylglycerol transport via flipping (periplasm to cytoplasm, n-C12:0) | 1,2-Diacyl-sn-glycerol (didodecanoyl, n-C12:0) [periplasm] → 1,2-Diacyl-sn-glycerol (didodecanoyl, n-C12:0) [cytosol] | several | - | - | -
12DGR140tipp: 1,2 diacylglycerol transport via flipping (periplasm to cytoplasm, n-C14:0) | 1,2-Diacyl-sn-glycerol (ditetradecanoyl, n-C14:0) [periplasm] → 1,2-Diacyl-sn-glycerol (ditetradecanoyl, n-C14:0) [cytosol] | several | - | - | -
12DGR160tipp: 1,2 diacylglycerol transport via flipping (periplasm to cytoplasm, n-C16:0) | 1,2-Diacyl-sn-glycerol (dihexadecanoyl, n-C16:0) [periplasm] → 1,2-Diacyl-sn-glycerol (dihexadecanoyl, n-C16:0) [cytosol] | several | - | - | -
12DGR161tipp: 1,2 diacylglycerol transport via flipping (periplasm to cytoplasm, n-C16:1) | 1,2-Diacyl-sn-glycerol (dihexadec-9-enoyl, n-C16:1) [periplasm] → 1,2-Diacyl-sn-glycerol (dihexadec-9-enoyl, n-C16:1) [cytosol] | several | - | - | -
12DGR180tipp: 1,2 diacylglycerol transport via flipping (periplasm to cytoplasm, n-C18:0) | 1,2-Diacyl-sn-glycerol (dioctadecanoyl, n-C18:0) [periplasm] → 1,2-Diacyl-sn-glycerol (dioctadecanoyl, n-C18:0) [cytosol] | several | - | - | -
12DGR181tipp: 1,2 diacylglycerol transport via flipping (periplasm to cytoplasm, n-C18:1) | 1,2-Diacyl-sn-glycerol (dioctadec-11-enoyl, n-C18:1) [periplasm] → 1,2-Diacyl-sn-glycerol (dioctadec-11-enoyl, n-C18:1) [cytosol] | several | - | - | -
2AGPE181tipp: 2-Acyl-sn-glycero-3-phosphoethanolamine (n-C18:1) transporter via facilitated diffusion (periplasm) | 2-Acyl-sn-glycero-3-phosphoethanolamine (n-C18:1) [periplasm] → 2-Acyl-sn-glycero-3-phosphoethanolamine (n-C18:1) [cytosol] | several | - | - | -
2AGPG141tipp: 2-Acyl-sn-glycero-3-phosphoglycerol (n-C14:1) transporter via facilitated diffusion (periplasm) | 2-Acyl-sn-glycero-3-phosphoglycerol (n-C14:1) [periplasm] → 2-Acyl-sn-glycero-3-phosphoglycerol (n-C14:1) [cytosol] | several | - | - | -
CO2tpp: CO2 transporter via diffusion (periplasm) | CO2 [periplasm] ⇌ CO2 [cytosol] | several | - | none (spontaneous) | -
DALAabcpp: D-alanine transport via ABC peptide transporter | D-Alanine [periplasm] + ATP [cytosol] + H2O [cytosol] → ADP [cytosol] + D-Alanine [cytosol] + H+ [cytosol] + Phosphate [cytosol] | several | - | - | -
FE3Gabcpp: Iron (III) transport via ABC system (GTP) (periplasm) | Iron (Fe3+) [periplasm] + GTP [cytosol] + H2O [cytosol] → Iron (Fe3+) [cytosol] + GDP [cytosol] + H+ [cytosol] + Phosphate [cytosol] | several | - | k141_3037055_length_11700_cov_51_0000_8 | -
GLCptspp: D-glucose transport via PEP:Pyr PTS (periplasm) | D-Glucose [periplasm] + Phosphoenolpyruvate [cytosol] → D-Glucose 6-phosphate [cytosol] + Pyruvate [cytosol] | several | - | k141_2195212_length_44845_cov_46_0647_5 | -
GLYCtpp: Glycerol transport via channel (periplasm) | Glycerol [cytosol] ⇌ Glycerol [periplasm] | several | - | none (spontaneous) | -
H2Otpp: H2O transport via diffusion (periplasm) | H2O [periplasm] ⇌ H2O [cytosol] | several | - | none (spontaneous) | -
K2L4Aabcpp: KDO(2)-lipid IV A transport via ABC system (periplasm) | ATP [cytosol] + H2O [cytosol] + KDO(2)-lipid IV(A) [cytosol] → ADP [cytosol] + H+ [cytosol] + KDO(2)-lipid IV(A) [periplasm] + Phosphate [cytosol] | several | - | k141_169954_length_42291_cov_49_0000_19 | -
MCSNtpp: Cytosine transport in via proton symport  periplasm | 5-Methylcytosine [periplasm] + H+ [periplasm] → 5-Methylcytosine [cytosol] + H+ [cytosol] | several | - | - | -
MEOHtrpp: Methanol reversible transport via diffusion (periplasm) | Methanol [periplasm] ⇌ Methanol [cytosol] | several | - | none (spontaneous) | -
METabcpp: L-methionine transport via ABC system (periplasm) | ATP [cytosol] + H2O [cytosol] + L-Methionine [periplasm] → ADP [cytosol] + H+ [cytosol] + L-Methionine [cytosol] + Phosphate [cytosol] | several | - | k141_1180879_length_27988_cov_44_5709_4 or k141_1449643_length_16201_cov_37_0000_4 | -
PA120abcpp: Phosphatidate transport via ABC system (n-C12:0, periplasm) | ATP [cytosol] + H2O [cytosol] + 1,2-didodecanoyl-sn-glycerol 3-phosphate [cytosol] → ADP [cytosol] + H+ [cytosol] + 1,2-didodecanoyl-sn-glycerol 3-phosphate [periplasm] + Phosphate [cytosol] | several | - | k141_169954_length_42291_cov_49_0000_19 or k141_169954_length_42291_cov_49_0000_20 | -
PA140abcpp: Phosphatidate transport via ABC system (n-C14:0, periplasm) | ATP [cytosol] + H2O [cytosol] + 1,2-ditetradecanoyl-sn-glycerol 3-phosphate [cytosol] → ADP [cytosol] + H+ [cytosol] + 1,2-ditetradecanoyl-sn-glycerol 3-phosphate [periplasm] + Phosphate [cytosol] | several | - | k141_169954_length_42291_cov_49_0000_19 | -
PA160abcpp: Phosphatidate transport via ABC system (n-C16:0, periplasm) | ATP [cytosol] + H2O [cytosol] + 1,2-dihexadecanoyl-sn-glycerol 3-phosphate [cytosol] → ADP [cytosol] + H+ [cytosol] + 1,2-dihexadecanoyl-sn-glycerol 3-phosphate [periplasm] + Phosphate [cytosol] | several | - | k141_169954_length_42291_cov_49_0000_19 or k141_169954_length_42291_cov_49_0000_20 | -
PA161abcpp: Phosphatidate transport via ABC system (n-C16:1, periplasm) | ATP [cytosol] + H2O [cytosol] + 1,2-dihexadec-9-enoyl-sn-glycerol 3-phosphate [cytosol] → ADP [cytosol] + H+ [cytosol] + 1,2-dihexadec-9-enoyl-sn-glycerol 3-phosphate [periplasm] + Phosphate [cytosol] | several | - | k141_169954_length_42291_cov_49_0000_19 or k141_169954_length_42291_cov_49_0000_20 | -
PA180abcpp: Phosphatidate transport via ABC system (n-C18:0, periplasm) | ATP [cytosol] + H2O [cytosol] + 1,2-dioctadecanoyl-sn-glycerol 3-phosphate [cytosol] → ADP [cytosol] + H+ [cytosol] + 1,2-dioctadecanoyl-sn-glycerol 3-phosphate [periplasm] + Phosphate [cytosol] | several | - | k141_169954_length_42291_cov_49_0000_19 or k141_169954_length_42291_cov_49_0000_20 | -
PA181abcpp: Phosphatidate transport via ABC system (n-C18:1, periplasm) | ATP [cytosol] + H2O [cytosol] + 1,2-dioctadec-11-enoyl-sn-glycerol 3-phosphate [cytosol] → ADP [cytosol] + H+ [cytosol] + 1,2-dioctadec-11-enoyl-sn-glycerol 3-phosphate [periplasm] + Phosphate [cytosol] | several | - | k141_169954_length_42291_cov_49_0000_19 or k141_169954_length_42291_cov_49_0000_20 | -
PE160abcpp: Phosphatidylethanolamine transport via ABC system (n-C16:0, periplasm) | ATP [cytosol] + H2O [cytosol] + Phosphatidylethanolamine (dihexadecanoyl, n-C16:0) [cytosol] → ADP [cytosol] + H+ [cytosol] + Phosphatidylethanolamine (dihexadecanoyl, n-C16:0) [periplasm] + Phosphate [cytosol] | several | - | k141_169954_length_42291_cov_49_0000_19 or k141_169954_length_42291_cov_49_0000_20 | -
PE161abcpp: Phosphatidylethanolamine transport via ABC system (n-C16:1, periplasm) | ATP [cytosol] + H2O [cytosol] + Phosphatidylethanolamine (dihexadec-9enoyl, n-C16:1) [cytosol] → ADP [cytosol] + H+ [cytosol] + Phosphatidylethanolamine (dihexadec-9enoyl, n-C16:1) [periplasm] + Phosphate [cytosol] | several | - | k141_169954_length_42291_cov_49_0000_19 or k141_169954_length_42291_cov_49_0000_20 | -
PE181abcpp: Phosphatidylethanolamine transport via ABC system (n-C18:1, periplasm) | ATP [cytosol] + H2O [cytosol] + Phosphatidylethanolamine (dioctadec-11-enoyl, n-C18:1) [cytosol] → ADP [cytosol] + H+ [cytosol] + Phosphatidylethanolamine (dioctadec-11-enoyl, n-C18:1) [periplasm] + Phosphate [cytosol] | several | - | k141_169954_length_42291_cov_49_0000_19 or k141_169954_length_42291_cov_49_0000_20 | -
PG120abcpp: Phosphatidylglycerol transport via ABC system (n-C12:0, periplasm) | ATP [cytosol] + H2O [cytosol] + Phosphatidylglycerol (didodecanoyl, n-C12:0) [cytosol] → ADP [cytosol] + H+ [cytosol] + Phosphatidylglycerol (didodecanoyl, n-C12:0) [periplasm] + Phosphate [cytosol] | several | - | k141_169954_length_42291_cov_49_0000_19 or k141_169954_length_42291_cov_49_0000_20 | -
PG140abcpp: Phosphatidylglycerol transport via ABC system (n-C14:0, periplasm) | ATP [cytosol] + H2O [cytosol] + Phosphatidylglycerol (ditetradecanoyl, n-C14:0) [cytosol] → ADP [cytosol] + H+ [cytosol] + Phosphatidylglycerol (ditetradecanoyl, n-C14:0) [periplasm] + Phosphate [cytosol] | several | - | k141_169954_length_42291_cov_49_0000_19 or k141_169954_length_42291_cov_49_0000_20 | -
PG141abcpp: Phosphatidylglycerol transport via ABC system (n-C14:1, periplasm) | ATP [cytosol] + H2O [cytosol] + Phosphatidylglycerol (ditetradec-7-enoyl, n-C14:1) [cytosol] → ADP [cytosol] + H+ [cytosol] + Phosphatidylglycerol (ditetradec-7-enoyl, n-C14:1) [periplasm] + Phosphate [cytosol] | several | - | k141_169954_length_42291_cov_49_0000_19 or k141_169954_length_42291_cov_49_0000_20 | -
PG180abcpp: Phosphatidylglycerol transport via ABC system (n-C18:0, periplasm) | ATP [cytosol] + H2O [cytosol] + Phosphatidylglycerol (dioctadecanoyl, n-C18:0) [cytosol] → ADP [cytosol] + H+ [cytosol] + Phosphatidylglycerol (dioctadecanoyl, n-C18:0) [periplasm] + Phosphate [cytosol] | several | - | k141_169954_length_42291_cov_49_0000_19 or k141_169954_length_42291_cov_49_0000_20 | -
PG181abcpp: Phosphatidylglycerol transport via ABC system (n-C18:1, periplasm) | ATP [cytosol] + H2O [cytosol] + Phosphatidylglycerol (dioctadec-11-enoyl, n-C18:1) [cytosol] → ADP [cytosol] + H+ [cytosol] + Phosphatidylglycerol (dioctadec-11-enoyl, n-C18:1) [periplasm] + Phosphate [cytosol] | several | - | k141_169954_length_42291_cov_49_0000_19 or k141_169954_length_42291_cov_49_0000_20 | -
PYDAMtpp: Pyridoxamine import | Pyridoxamine [periplasm] → Pyridoxamine [cytosol] | several | - | - | -
FADt: FAD transporter, periplasm | FAD [cytosol] → FAD [periplasm] | several | - | - | -
CD2t4pp: Cadmium (Cd+2) transport out via proton antiport (periplasm) | Cadmium [cytosol] + H+ [periplasm] + Potassium [periplasm] → Cadmium [periplasm] + H+ [cytosol] + Potassium [cytosol] | several | - | k141_1872980_length_16231_cov_45_0000_5 | -
NH4t4pp: Ammonium transport out via K+ antiport (periplasm) | Potassium [cytosol] + Ammonium [periplasm] → Potassium [periplasm] + Ammonium [cytosol] | several | - | - | -
COBALTt4pp: Cobalt transport out via proton antiporter (periplasm) | Co2+ [cytosol] + H+ [periplasm] + Potassium [periplasm] → Co2+ [periplasm] + H+ [cytosol] + Potassium [cytosol] | several | - | k141_1872980_length_16231_cov_45_0000_5 | -
NI2t4pp: Nickel transport out via antiport (periplasm) | H+ [periplasm] + Potassium [periplasm] + Nickel [cytosol] → H+ [cytosol] + Potassium [cytosol] + Nickel [periplasm] | several | - | k141_1872980_length_16231_cov_45_0000_5 | -
ZN2t4pp: Zinc transport out via antiport (periplasm) | H+ [periplasm] + Potassium [periplasm] + Zinc [cytosol] → H+ [cytosol] + Potassium [cytosol] + Zinc [periplasm] | several | - | k141_1872980_length_16231_cov_45_0000_5 | -